One subsystem of SRR9205939.asm1 (Gibbons-Lab/2021_microbiome_course_data), a genome-scale metabolic model of an organism or community that the file does not name: 201 reactions and 78 genes (part 2 of 2).
The model file names no subsystems; reactions are grouped by the subsystem or pathway that their identifiers have in BiGG, VMH, KEGG or MetaCyc, so a group may be only a fragment of its pathway.

- H+ [periplasm] + Magnesium [periplasm] => H+ [cytosol] + Magnesium [cytosol]. Magnesium transport in via proton symport (periplasm), encoded by k141_80_148.
- M-Xylene [periplasm] <=> M-Xylene [cytosol]. Passive diffusion, no gene assigned.
- Nitrogen [periplasm] <=> Nitrogen [cytosol]. Nitrogen exchange, diffusion (periplasm), no gene assigned.
- H+ [periplasm] + Ammonium [cytosol] => H+ [cytosol] + Ammonium [periplasm]. Ammonia transport out via proton antiport, encoded by k141_38_56.
- NMN [periplasm] => NMN [cytosol]. NMN permease (periplasm), encoded by k141_28_43.
- ATP [cytosol] + H2O [cytosol] + 1,2-didodecanoyl-sn-glycerol 3-phosphate [cytosol] => ADP [cytosol] + H+ [cytosol] + 1,2-didodecanoyl-sn-glycerol 3-phosphate [periplasm] + Phosphate [cytosol]. Phosphatidate transport via ABC system (n-C12:0, periplasm), encoded by k141_96_105.
- ATP [cytosol] + H2O [cytosol] + 1,2-ditetradecanoyl-sn-glycerol 3-phosphate [cytosol] => ADP [cytosol] + H+ [cytosol] + 1,2-ditetradecanoyl-sn-glycerol 3-phosphate [periplasm] + Phosphate [cytosol]. Phosphatidate transport via ABC system (n-C14:0, periplasm), encoded by k141_96_105.
- ATP [cytosol] + H2O [cytosol] + 1,2-ditetradec-7-enoyl-sn-glycerol 3-phosphate [cytosol] => ADP [cytosol] + H+ [cytosol] + 1,2-ditetradec-7-enoyl-sn-glycerol 3-phosphate [periplasm] + Phosphate [cytosol]. Phosphatidate transport via ABC system (n-C14:1, periplasm), encoded by k141_96_105.
- ATP [cytosol] + H2O [cytosol] + 1,2-dihexadecanoyl-sn-glycerol 3-phosphate [cytosol] => ADP [cytosol] + H+ [cytosol] + 1,2-dihexadecanoyl-sn-glycerol 3-phosphate [periplasm] + Phosphate [cytosol]. Phosphatidate transport via ABC system (n-C16:0, periplasm), encoded by k141_96_105.
- ATP [cytosol] + H2O [cytosol] + 1,2-dihexadec-9-enoyl-sn-glycerol 3-phosphate [cytosol] => ADP [cytosol] + H+ [cytosol] + 1,2-dihexadec-9-enoyl-sn-glycerol 3-phosphate [periplasm] + Phosphate [cytosol]. Phosphatidate transport via ABC system (n-C16:1, periplasm), encoded by k141_96_105.
- ATP [cytosol] + H2O [cytosol] + 1,2-dioctadecanoyl-sn-glycerol 3-phosphate [cytosol] => ADP [cytosol] + H+ [cytosol] + 1,2-dioctadecanoyl-sn-glycerol 3-phosphate [periplasm] + Phosphate [cytosol]. Phosphatidate transport via ABC system (n-C18:0, periplasm), encoded by k141_96_105.
- ATP [cytosol] + H2O [cytosol] + 1,2-dioctadec-11-enoyl-sn-glycerol 3-phosphate [cytosol] => ADP [cytosol] + H+ [cytosol] + 1,2-dioctadec-11-enoyl-sn-glycerol 3-phosphate [periplasm] + Phosphate [cytosol]. Phosphatidate transport via ABC system (n-C18:1, periplasm), encoded by k141_96_105.
- ATP [cytosol] + H2O [cytosol] + Phosphatidylethanolamine (didodecanoyl, n-C12:0) [cytosol] => ADP [cytosol] + H+ [cytosol] + Phosphatidylethanolamine (didodecanoyl, n-C12:0) [periplasm] + Phosphate [cytosol]. Phosphatidylethanolamine transport via ABC system (n-C12:0, periplasm), encoded by k141_96_105.
- ATP [cytosol] + H2O [cytosol] + Phosphatidylethanolamine (ditetradecanoyl, n-C14:0) [cytosol] => ADP [cytosol] + H+ [cytosol] + Phosphatidylethanolamine (ditetradecanoyl, n-C14:0) [periplasm] + Phosphate [cytosol]. Phosphatidylethanolamine transport via ABC system (n-C14:0, periplasm), encoded by k141_96_105.
- ATP [cytosol] + H2O [cytosol] + Phosphatidylethanolamine (ditetradec-7-enoyl, n-C14:1) [cytosol] => ADP [cytosol] + H+ [cytosol] + Phosphatidylethanolamine (ditetradec-7-enoyl, n-C14:1) [periplasm] + Phosphate [cytosol]. Phosphatidylethanolamine transport via ABC system (n-C14:1, periplasm), encoded by k141_96_105.
- ATP [cytosol] + H2O [cytosol] + Phosphatidylethanolamine (dihexadecanoyl, n-C16:0) [cytosol] => ADP [cytosol] + H+ [cytosol] + Phosphatidylethanolamine (dihexadecanoyl, n-C16:0) [periplasm] + Phosphate [cytosol]. Phosphatidylethanolamine transport via ABC system (n-C16:0, periplasm), encoded by k141_96_105.
- ATP [cytosol] + H2O [cytosol] + Phosphatidylethanolamine (dihexadec-9enoyl, n-C16:1) [cytosol] => ADP [cytosol] + H+ [cytosol] + Phosphatidylethanolamine (dihexadec-9enoyl, n-C16:1) [periplasm] + Phosphate [cytosol]. Phosphatidylethanolamine transport via ABC system (n-C16:1, periplasm), encoded by k141_96_105.
- ATP [cytosol] + H2O [cytosol] + Phosphatidylethanolamine (dioctadec-11-enoyl, n-C18:1) [cytosol] => ADP [cytosol] + H+ [cytosol] + Phosphatidylethanolamine (dioctadec-11-enoyl, n-C18:1) [periplasm] + Phosphate [cytosol]. Phosphatidylethanolamine transport via ABC system (n-C18:1, periplasm), encoded by k141_96_105.
- ATP [cytosol] + H2O [cytosol] + Phosphatidylglycerol (didodecanoyl, n-C12:0) [cytosol] => ADP [cytosol] + H+ [cytosol] + Phosphatidylglycerol (didodecanoyl, n-C12:0) [periplasm] + Phosphate [cytosol]. Phosphatidylglycerol transport via ABC system (n-C12:0, periplasm), encoded by k141_96_105.
- ATP [cytosol] + H2O [cytosol] + Phosphatidylglycerol (ditetradecanoyl, n-C14:0) [cytosol] => ADP [cytosol] + H+ [cytosol] + Phosphatidylglycerol (ditetradecanoyl, n-C14:0) [periplasm] + Phosphate [cytosol]. Phosphatidylglycerol transport via ABC system (n-C14:0, periplasm), encoded by k141_96_105.
- ATP [cytosol] + H2O [cytosol] + Phosphatidylglycerol (ditetradec-7-enoyl, n-C14:1) [cytosol] => ADP [cytosol] + H+ [cytosol] + Phosphatidylglycerol (ditetradec-7-enoyl, n-C14:1) [periplasm] + Phosphate [cytosol]. Phosphatidylglycerol transport via ABC system (n-C14:1, periplasm), encoded by k141_96_105.
- ATP [cytosol] + H2O [cytosol] + Phosphatidylglycerol (dihexadecanoyl, n-C16:0) [cytosol] => ADP [cytosol] + H+ [cytosol] + Phosphatidylglycerol (dihexadecanoyl, n-C16:0) [periplasm] + Phosphate [cytosol]. Phosphatidylglycerol transport via ABC system (n-C16:0, periplasm), encoded by k141_96_105.
- ATP [cytosol] + H2O [cytosol] + Phosphatidylglycerol (dihexadec-9-enoyl, n-C16:1) [cytosol] => ADP [cytosol] + H+ [cytosol] + Phosphatidylglycerol (dihexadec-9-enoyl, n-C16:1) [periplasm] + Phosphate [cytosol]. Phosphatidylglycerol transport via ABC system (n-C16:1, periplasm), encoded by k141_96_105.
- ATP [cytosol] + H2O [cytosol] + Phosphatidylglycerol (dioctadecanoyl, n-C18:0) [cytosol] => ADP [cytosol] + H+ [cytosol] + Phosphatidylglycerol (dioctadecanoyl, n-C18:0) [periplasm] + Phosphate [cytosol]. Phosphatidylglycerol transport via ABC system (n-C18:0, periplasm), encoded by k141_96_105.
- ATP [cytosol] + H2O [cytosol] + Phosphatidylglycerol (dioctadec-11-enoyl, n-C18:1) [cytosol] => ADP [cytosol] + H+ [cytosol] + Phosphatidylglycerol (dioctadec-11-enoyl, n-C18:1) [periplasm] + Phosphate [cytosol]. Phosphatidylglycerol transport via ABC system (n-C18:1, periplasm), encoded by k141_96_105.
- ATP [cytosol] + H2O [cytosol] + Phosphatidylglycerophosphate (didodecanoyl, n-C12:0) [cytosol] => ADP [cytosol] + H+ [cytosol] + Phosphatidylglycerophosphate (didodecanoyl, n-C12:0) [periplasm] + Phosphate [cytosol]. Phosphatidylglycerophosphate transport via ABC system (n-C12:0, periplasm), encoded by k141_96_105.
- ATP [cytosol] + H2O [cytosol] + Phosphatidylglycerophosphate (ditetradecanoyl, n-C14:0) [cytosol] => ADP [cytosol] + H+ [cytosol] + Phosphatidylglycerophosphate (ditetradecanoyl, n-C14:0) [periplasm] + Phosphate [cytosol]. Phosphatidylglycerophosphate transport via ABC system (n-C14:0, periplasm), encoded by k141_96_105.
- ATP [cytosol] + H2O [cytosol] + Phosphatidylglycerophosphate (ditetradec-7-enoyl, n-C14:1) [cytosol] => ADP [cytosol] + H+ [cytosol] + Phosphatidylglycerophosphate (ditetradec-7-enoyl, n-C14:1) [periplasm] + Phosphate [cytosol]. Phosphatidylglycerophosphate transport via ABC system (n-C14:1, periplasm), encoded by k141_96_105.
- ATP [cytosol] + H2O [cytosol] + Phosphatidylglycerophosphate (dihexadecanoyl, n-C16:0) [cytosol] => ADP [cytosol] + H+ [cytosol] + Phosphatidylglycerophosphate (dihexadecanoyl, n-C16:0) [periplasm] + Phosphate [cytosol]. Phosphatidylglycerophosphate transport via ABC system (n-C16:0, periplasm), encoded by k141_96_105.
- ATP [cytosol] + H2O [cytosol] + Phosphatidylglycerophosphate (dihexadec-9-enoyl, n-C16:1) [cytosol] => ADP [cytosol] + H+ [cytosol] + Phosphatidylglycerophosphate (dihexadec-9-enoyl, n-C16:1) [periplasm] + Phosphate [cytosol]. Phosphatidylglycerophosphate transport via ABC system (n-C16:1, periplasm), encoded by k141_96_105.
- ATP [cytosol] + H2O [cytosol] + Phosphatidylglycerophosphate (dioctadecanoyl, n-C18:0) [cytosol] => ADP [cytosol] + H+ [cytosol] + Phosphatidylglycerophosphate (dioctadecanoyl, n-C18:0) [periplasm] + Phosphate [cytosol]. Phosphatidylglycerophosphate transport via ABC system (n-C18:0, periplasm), encoded by k141_96_105.
- ATP [cytosol] + H2O [cytosol] + Phosphatidylglycerophosphate (dioctadec-11-enoyl, n-C18:1) [cytosol] => ADP [cytosol] + H+ [cytosol] + Phosphatidylglycerophosphate (dioctadec-11-enoyl, n-C18:1) [periplasm] + Phosphate [cytosol]. Phosphatidylglycerophosphate transport via ABC system (n-C18:1, periplasm), encoded by k141_96_105.
- 3 Sodium [periplasm] + Phosphate [periplasm] => 3 Sodium [cytosol] + Phosphate [cytosol]. Phosphate transport in via three Na+ symporter (periplasm), encoded by k141_46_85.
- H2O [cytosol] + Diphosphate [cytosol] => H+ [periplasm] + 2 Phosphate [cytosol]. Inorganic diphosphatase (one proton translocation) (periplasm) (EC 3.6.1.1), encoded by k141_96_34.
- Reduced pyrroloquinoline-quinone [cytosol] <=> Reduced pyrroloquinoline-quinone [periplasm]. Pyrrolo quinoline quinone transport inner membrane, no gene assigned.
- Pyrroloquinoline-quinone [cytosol] <=> Pyrroloquinoline-quinone [periplasm]. Pyrrolo quinoline quinone transport inner membrane, no gene assigned.
- ATP [cytosol] + H2O [cytosol] + L-Prolinylglycine [periplasm] => ADP [cytosol] + H+ [cytosol] + Phosphate [cytosol] + L-Prolinylglycine [cytosol]. L-Prolinylglycine (Pro-Gly) transport via ABC system (periplasm), no gene assigned.
- ATP [cytosol] + H2O [cytosol] + L-Proline [periplasm] => ADP [cytosol] + H+ [cytosol] + Phosphate [cytosol] + L-Proline [cytosol]. L-proline transport via ABC system (periplasm), encoded by k141_0_93 or k141_6_35 or k141_86_92 or (k141_86_91 and k141_86_92).
- ATP [cytosol] + H2O [cytosol] + Putrescine [periplasm] => ADP [cytosol] + H+ [cytosol] + Phosphate [cytosol] + Putrescine [cytosol]. Putrescine transport via ABC system (periplasm) (EC 3.6.3.31), encoded by k141_5_57 or k141_5_59 or (k141_5_57 and k141_5_59) or (k141_5_57 and k141_65_15) or (k141_5_58 and k141_5_59) or (k141_5_57 and k141_5_58 and k141_5_59) or (k141_5_57 and k141_5_58 and k141_96_41).
- P-methyltoluene [periplasm] => P-methyltoluene [cytosol]. P methyltoluene passive diffusion, no gene assigned.
- 3 Hydroxy 5 phenylpentanoic acic [periplasm] <=> 3 Hydroxy 5 phenylpentanoic acic [cytosol]. R 3 Hydroxyphenyl acid transport diffusion C50   periplasm, no gene assigned.
- 3 Hydroxy 6 phenylhexanoic acid [periplasm] <=> 3 Hydroxy 6 phenylhexanoic acid [cytosol]. R 3 Hydroxyphenyl acid transport diffusion C60   periplasm, no gene assigned.
- 3 Hydroxy 7 phenylheptanoic acid [periplasm] <=> 3 Hydroxy 7 phenylheptanoic acid [cytosol]. R 3 Hydroxyphenyl acid transport diffusion C70   periplasm, no gene assigned.
- 3 Hydroxy 8 phenyloctanoic acid [periplasm] <=> 3 Hydroxy 8 phenyloctanoic acid [cytosol]. R 3 Hydroxyphenyl acid transport diffusion C80   periplasm, no gene assigned.
- ATP [cytosol] + H2O [cytosol] + D-Ribose [periplasm] => ADP [cytosol] + H+ [cytosol] + Phosphate [cytosol] + D-Ribose [cytosol]. D-ribose transport via ABC system (periplasm) (EC 3.6.3.17), encoded by k141_5_30 or k141_86_57.
- H+ [periplasm] + L-Rhamnose [periplasm] => H+ [cytosol] + L-Rhamnose [cytosol]. L-rhamnose transport via proton symport (periplasm), encoded by k141_0_39.
- ATP [cytosol] + H2O [cytosol] + Salmochelin-S4 [cytosol] => ADP [cytosol] + H+ [cytosol] + Phosphate [cytosol] + Salmochelin-S4 [periplasm]. Salmochelin S4 transport via ABC system periplasm, encoded by k141_96_105.
- ATP [cytosol] + H2O [cytosol] + Sulfite [periplasm] => ADP [cytosol] + H+ [cytosol] + Phosphate [cytosol] + Sulfite [cytosol]. Sulfite transport via ABC system (periplasm), encoded by k141_4_8.
- Sodium [periplasm] + Sulfate [periplasm] => Sodium [cytosol] + Sulfate [cytosol]. Sulfate transport via sodium symport, encoded by k141_81_72.
- ATP [cytosol] + H2O [cytosol] + Spermidine [periplasm] => ADP [cytosol] + H+ [cytosol] + Phosphate [cytosol] + Spermidine [cytosol]. Spermidine transport via ABC system (periplasm) (EC 3.6.3.31), encoded by k141_5_59 or (k141_5_58 and k141_5_59) or (k141_5_57 and k141_5_58 and k141_5_59).
- Phosphoenolpyruvate [cytosol] + Sucrose [periplasm] => Pyruvate [cytosol] + Sucrose 6-phosphate [cytosol]. Sucrose transport via PEP:Pyr  (periplasm), encoded by k141_37_25.
- 3 H+ [periplasm] + D-tartrate [periplasm] => 3 H+ [cytosol] + D-tartrate [cytosol]. D-tartrate transport via proton symport (3 H) (periplasm), encoded by k141_64_14.
- H+ [periplasm] + Thymidine [periplasm] => H+ [cytosol] + Thymidine [cytosol]. Thymidine transport in via proton symport (periplasm), encoded by k141_52_46.
- ATP [cytosol] + H2O [cytosol] + L-Threonine [periplasm] => ADP [cytosol] + H+ [cytosol] + Phosphate [cytosol] + L-Threonine [cytosol]. L-threonine transport via ABC system (periplasm), encoded by k141_4_10 or (k141_4_10 and k141_5_30).
- 2 4 6 Trinitrotoluene [periplasm] => 2 4 6 Trinitrotoluene [cytosol]. Trinitrotoluene transport via diffusion  periplasm to cytosol  irreversible, no gene assigned.
- Toluene [periplasm] => Toluene [cytosol]. Toluene transport via diffusion, no gene assigned.
- Phosphoenolpyruvate [cytosol] + Trehalose [periplasm] => Pyruvate [cytosol] + Alpha,alpha'-Trehalose 6-phosphate [cytosol]. Trehalose transport via PEP:Pyr PTS (periplasm) (EC 2.7.1.69), encoded by k141_37_25.
- H+ [periplasm] + Tetracycline [periplasm] => H+ [cytosol] + Tetracycline [cytosol]. Tetracycline transport, no gene assigned.
- 2 H+ [periplasm] + Urea [periplasm] => 2 H+ [cytosol] + Urea [cytosol]. Urea reversible transport via proton symport  2 H, encoded by k141_6_38.
- Urea [periplasm] <=> Urea [cytosol]. Urea transport via facilitate diffusion (periplasm), no gene assigned.
- H+ [periplasm] + Uridine [periplasm] => H+ [cytosol] + Uridine [cytosol]. Uridine transport in via proton symport (periplasm), encoded by k141_52_46.
- ATP [cytosol] + H2O [cytosol] + L-Valine [periplasm] => ADP [cytosol] + H+ [cytosol] + Phosphate [cytosol] + L-Valine [cytosol]. L-valine transport via ABC system (periplasm), encoded by k141_0_93 or k141_4_10 or (k141_4_10 and k141_5_30) or (k141_4_10 and k141_6_35).
- H+ [periplasm] + Xanthosine [periplasm] => H+ [cytosol] + Xanthosine [cytosol]. Xanthosine transport via proton symport (periplasm), encoded by k141_52_46.
- H+ [periplasm] + D-Xylose [periplasm] => H+ [cytosol] + D-Xylose [cytosol]. D-xylose transport in via proton symport (periplasm), encoded by k141_46_64 or k141_50_66 or k141_63_36.
- 4-Hydroxybenzoate [cytosol] + H+ [periplasm] => 4-Hydroxybenzoate [periplasm] + H+ [cytosol]. 4-hydroxybenzoate transport out via antiporter, encoded by k141_59_45.
- 4-Hydroxybenzoate [periplasm] + H+ [periplasm] => 4-Hydroxybenzoate [cytosol] + H+ [cytosol]. UHBZ1t LPAREN pp RPAREN, no gene assigned.
- ATP [cytosol] + H2O [cytosol] + (2R,4S)-2-methyl-2,3,3,4-tetrahydroxytetrahydrofuran [periplasm] => ADP [cytosol] + H+ [cytosol] + (2R,4S)-2-methyl-2,3,3,4-tetrahydroxytetrahydrofuran [cytosol] + Phosphate [cytosol]. Autoinducer-2 ABC transporter, encoded by k141_5_30.
- (2R,4S)-2-methyl-2,3,3,4-tetrahydroxytetrahydrofuran [cytosol] => (2R,4S)-2-methyl-2,3,3,4-tetrahydroxytetrahydrofuran [periplasm]. Quorum signal AI-2 exporter, no gene assigned.
- Arsenate [periplasm] + H+ [periplasm] => Arsenate [cytosol] + H+ [cytosol]. Arsenate reversible transport via symport (periplasm), encoded by k141_85_29.
- Arsenate [cytosol] + Sodium [periplasm] => Arsenate [periplasm] + Sodium [cytosol]. Arsenate transporter via sodium antiport (periplasm), no gene assigned.
- Cadmium [cytosol] + H+ [periplasm] + Potassium [periplasm] => Cadmium [periplasm] + H+ [cytosol] + Potassium [cytosol]. Cadmium (Cd+2) transport out via proton antiport (periplasm), encoded by k141_5_50 or (k141_5_49 and k141_5_50).
- Potassium [cytosol] + Ammonium [periplasm] => Potassium [periplasm] + Ammonium [cytosol]. Ammonium transport out via K+ antiport (periplasm), encoded by k141_6_6.
- Co2+ [cytosol] + H+ [periplasm] + Potassium [periplasm] => Co2+ [periplasm] + H+ [cytosol] + Potassium [cytosol]. Cobalt transport out via proton antiporter (periplasm), encoded by k141_5_50 or (k141_5_49 and k141_5_50).
- Fe2+ [cytosol] + H+ [periplasm] + Potassium [periplasm] => Fe2+ [periplasm] + H+ [cytosol] + Potassium [cytosol]. Iron(II) transport out via antiport (periplasm), encoded by k141_5_50 or (k141_5_49 and k141_5_50).
- Fe2+ [periplasm] + GTP [cytosol] + H2O [cytosol] => Fe2+ [cytosol] + GDP [cytosol] + H+ [cytosol] + Phosphate [cytosol]. Iron (II) transport via ABC system (GTP) (periplasm), encoded by k141_81_83.
- ATP [cytosol] + H2O [cytosol] + Potassium [periplasm] => ADP [cytosol] + H+ [periplasm] + Potassium [cytosol] + Phosphate [cytosol]. H+/K+ gastric/non-gastric P-ATPase and ABC ATPase (periplasm) (EC 3.6.3.10, 3.6.3.12), encoded by k141_28_12 and k141_28_13 and k141_28_14.
- H+ [periplasm] + Potassium [periplasm] + Nickel [cytosol] => H+ [cytosol] + Potassium [cytosol] + Nickel [periplasm]. Nickel transport out via antiport (periplasm), encoded by k141_5_50 or (k141_5_49 and k141_5_50).
- H+ [periplasm] + Potassium [periplasm] + Zinc [cytosol] => H+ [cytosol] + Potassium [cytosol] + Zinc [periplasm]. Zinc transport out via antiport (periplasm), encoded by k141_5_50 or (k141_5_49 and k141_5_50).
- ATP [cytosol] + D-Carnitine [periplasm] + H2O [cytosol] => ADP [cytosol] + D-Carnitine [cytosol] + H+ [cytosol] + Phosphate [cytosol]. D-carnitine transport via ABC system (periplasm), encoded by k141_86_91 and k141_86_92.
- D-Carnitine [cytosol] + L-Carnitine [periplasm] => D-Carnitine [periplasm] + L-Carnitine [cytosol]. L-carnitine/D-carnitine antiporter (periplasm), no gene assigned.
- ATP [cytosol] + Chromate [periplasm] + H2O [cytosol] => ADP [cytosol] + Chromate [cytosol] + H+ [cytosol] + Phosphate [cytosol]. Chromate transport via ABC system (periplasm), encoded by k141_4_8.
- Chromate [cytosol] + H+ [periplasm] => Chromate [periplasm] + H+ [cytosol]. Chromate transport out via proton antiport (cytoplasm to periplasm), encoded by k141_37_58 and k141_86_79.
- ATP [cytosol] + L-Cysteine [cytosol] + H2O [cytosol] => ADP [cytosol] + L-Cysteine [periplasm] + H+ [cytosol] + Phosphate [cytosol]. L-cysteine export via ABC system (cytoplasm to periplasm) (EC 3.6.3.21), encoded by k141_86_14 or k141_87_150 or k141_96_105 or (k141_41_25 and k141_86_14).
- ATP [cytosol] + L-Cysteine [periplasm] + H2O [cytosol] => ADP [cytosol] + L-Cysteine [cytosol] + H+ [cytosol] + Phosphate [cytosol]. L-cysteine uptake via ABC system (periplasm) (EC 3.6.3.21), encoded by k141_56_37.
- ATP [cytosol] + Glycine betaine [periplasm] + H2O [cytosol] => ADP [cytosol] + Glycine betaine [cytosol] + H+ [cytosol] + Phosphate [cytosol]. Glycine betaine transport via ABC system (periplasm), encoded by k141_86_92 or (k141_86_91 and k141_86_92) or (k141_86_90 and k141_86_91 and k141_86_92).
- Glycine betaine [cytosol] + H+ [periplasm] => Glycine betaine [periplasm] + H+ [cytosol]. Glycine betaine transport via proton antiport (periplasm), no gene assigned.
- ATP [cytosol] + H2O [cytosol] + L-Lysine [periplasm] => ADP [cytosol] + H+ [cytosol] + L-Lysine [cytosol] + Phosphate [cytosol]. L-lysine transport via ABC system (periplasm) (EC 3.6.3.21), encoded by k141_0_93 and k141_87_166.
- H+ [periplasm] + L-Lysine [cytosol] => H+ [cytosol] + L-Lysine [periplasm]. L-lysine transport out via proton antiport (cytoplasm to periplasm), encoded by k141_76_38.
- Manganese [cytosol] => Manganese [periplasm]. Manganese transport in via permease (no H+), encoded by k141_59_6.
- H+ [periplasm] + Manganese [periplasm] => H+ [cytosol] + Manganese [cytosol]. Manganese (Mn+2) transport in via proton symport (periplasm), encoded by k141_37_49 or k141_3_100.
- ATP [cytosol] + H2O [cytosol] + Protoheme [periplasm] => ADP [cytosol] + H+ [cytosol] + Protoheme [cytosol] + Phosphate [cytosol]. Protoheme transport via ABC system  periplasm to cytosol, encoded by k141_38_18 and k141_7_46.
- ATP [cytosol] + H2O [cytosol] + Protoheme [cytosol] => ADP [cytosol] + H+ [cytosol] + Protoheme [periplasm] + Phosphate [cytosol]. Protoheme transport via ABC system (periplasm) (EC 3.6.3.41), encoded by k141_69_8.

Subsystem: Transport, Inner Membrane